One subsystem of JX_bin_10_pep (JianfengLiu1/Biohydrogen_GEMs_iMeta), a genome-scale metabolic model of an organism or community that the file does not name: 4 reactions and 4 genes.
The model file names no subsystems; reactions are grouped by the subsystem or pathway that their identifiers have in BiGG, VMH, KEGG or MetaCyc, so a group may be only a fragment of its pathway.

1. Gluconokinase
   ATP + D-Gluconate -> 6-Phospho-D-gluconate + ADP + H+  (cytosol)
   Genes: JX_bin_10_GM000679

2. Aldose 1-epimerase, EC 5.1.3.3
   Alpha D-glucose <-> D-Glucose  (cytosol)
   Genes: JX_bin_10_GM001353

3. Hexokinase (D-glucose:ATP)
   ATP + D-Glucose -> ADP + D-Glucose 6-phosphate + H+  (cytosol)
   Genes: JX_bin_10_GM000216

4. Tagatose-6-phosphate kinase
   ATP + D-Tagatose 6-phosphate -> ADP + D-Tagatose 1,6-biphosphate + H+  (cytosol)
   Genes: JX_bin_10_GM000949

Subsystem: Carbohydrate Metabolism